Glycolysis / Gluconeogenesis in an organism or community that the file does not name
Subsystem of bin46.mdl (vicru93/Community-scale-metabolic-modelling-in-AD), a genome-scale metabolic model of an organism or community that the file does not name. It holds 15 reactions and 45 genes.
The model file names no subsystems; reactions are grouped by the subsystem or pathway that their identifiers have in BiGG, VMH, KEGG or MetaCyc, so a group may be only a fragment of its pathway.

1. ATP:oxaloacetate carboxy-lyase (transphosphorylating;phosphoenolpyruvate-forming), EC 4.1.1.49
   ATP + Oxaloacetate => ADP + CO2 + Phosphoenolpyruvate  (cytosol)
   Genes: bin46.fa_assembly.RAST.CDS.2479_mRNA and bin46.fa_assembly.RAST.CDS.2479

2. 2-phospho-D-glycerate hydro-lyase (phosphoenolpyruvate-forming), EC 4.2.1.11
   2-Phospho-D-glycerate <=> H2O + Phosphoenolpyruvate  (cytosol)
   Genes: bin46.fa_assembly.RAST.CDS.1452_mRNA and bin46.fa_assembly.RAST.CDS.1452

3. D-glyceraldehyde-3-phosphate aldose-ketose-isomerase, EC 5.3.1.1
   Glyceraldehyde3-phosphate <=> Glycerone-phosphate  (cytosol)
   Genes: bin46.fa_assembly.RAST.CDS.373 and bin46.fa_assembly.RAST.CDS.373_mRNA

4. glycogen synthase (ADPGlc), EC 2.4.1.21
   ADPglucose + glycogen(n-1) <=> ADP + Glycogen  (cytosol)
   Genes: bin46.fa_assembly.RAST.CDS.3645 and bin46.fa_assembly.RAST.CDS.3645_mRNA

5. 2-Phospho-D-glycerate 2,3-phosphomutase, EC 5.4.2.12, 5.4.2.1, 5.4.2.11
   2-Phospho-D-glycerate <=> 3-Phosphoglycerate  (cytosol)
   Genes: (bin46.fa_assembly.RAST.CDS.2867_mRNA and bin46.fa_assembly.RAST.CDS.2867) or bin46.fa_assembly.RAST.CDS.2867

6. ATP:3-phospho-D-glycerate 1-phosphotransferase, EC 2.7.2.3
   ATP + 3-Phosphoglycerate <=> ADP + 1,3-Bisphospho-D-glycerate  (cytosol)
   Genes: bin46.fa_assembly.RAST.CDS.2371 and bin46.fa_assembly.RAST.CDS.2371_mRNA

7. Ethanol:NAD+ oxidoreductase, EC 1.1.1.1, 1.1.1.71
   NAD + Ethanol <=> NADH + H+ + Acetaldehyde  (cytosol)
   Genes: bin46.fa_assembly.RAST.CDS.903_mRNA and bin46.fa_assembly.RAST.CDS.1867_mRNA and bin46.fa_assembly.RAST.CDS.903 and bin46.fa_assembly.RAST.CDS.3291 and bin46.fa_assembly.RAST.CDS.1867 and bin46.fa_assembly.RAST.CDS.3291_mRNA

8. Acetaldehyde:NAD+ oxidoreductase, EC 1.2.1.5, 1.2.1.3
   H2O + NAD + Acetaldehyde => NADH + Acetate + 2 H+  (cytosol)
   Genes: bin46.fa_assembly.RAST.CDS.3453_mRNA and bin46.fa_assembly.RAST.CDS.3453

9. Acetate:CoA ligase (AMP-forming), EC 6.2.1.1
   ATP + CoA + Acetate => PPi + AMP + Acetyl-CoA + H+  (cytosol)
   Genes: bin46.fa_assembly.RAST.CDS.3550_mRNA and bin46.fa_assembly.RAST.CDS.3179 and bin46.fa_assembly.RAST.CDS.3179_mRNA and bin46.fa_assembly.RAST.CDS.3550

10. Acetate:CoA ligase (ADP-forming), EC 6.2.1.13
   ADP + Phosphate + Acetyl-CoA => ATP + CoA + Acetate  (cytosol)
   Genes: bin46.fa_assembly.RAST.CDS.283 and bin46.fa_assembly.RAST.CDS.283_mRNA

11. pyruvate:thiamin diphosphate acetaldehydetransferase (decarboxylating), EC 1.2.4.1, 4.1.1.1, 2.2.1.6
   Pyruvate + TPP + H+ => CO2 + 2-Hydroxyethyl-ThPP  (cytosol)
   Genes: (bin46.fa_assembly.RAST.CDS.1906_mRNA and bin46.fa_assembly.RAST.CDS.1906) or (bin46.fa_assembly.RAST.CDS.1905 and bin46.fa_assembly.RAST.CDS.866 and bin46.fa_assembly.RAST.CDS.1905_mRNA and bin46.fa_assembly.RAST.CDS.866_mRNA)

12. alpha-D-Glucose 1-phosphate 1,6-phosphomutase, EC 5.4.2.5, 5.4.2.2
   Glucose-1-phosphate <=> D-glucose-6-phosphate  (cytosol)
   Genes: bin46.fa_assembly.RAST.CDS.2251 and bin46.fa_assembly.RAST.CDS.2251_mRNA and bin46.fa_assembly.RAST.CDS.1483 and bin46.fa_assembly.RAST.CDS.1483_mRNA

13. D-glucose 1-epimerase, EC 5.1.3.3
   D-Glucose <=> beta-D-Glucose  (cytosol)
   Genes: bin46.fa_assembly.RAST.CDS.986 and bin46.fa_assembly.RAST.CDS.986_mRNA

14. pyruvate:ferredoxin 2-oxidoreductase (CoA-acetylating), EC 1.2.7.-, 1.2.7.1
   CoA + Pyruvate + 2 Oxidizedferredoxin => CO2 + Acetyl-CoA + H+ + 2 Reducedferredoxin  (cytosol)
   Genes: (bin46.fa_assembly.RAST.CDS.3300 and bin46.fa_assembly.RAST.CDS.541) or (bin46.fa_assembly.RAST.CDS.3301 and bin46.fa_assembly.RAST.CDS.2049 and bin46.fa_assembly.RAST.CDS.1811) or (bin46.fa_assembly.RAST.CDS.2050 and bin46.fa_assembly.RAST.CDS.541 and bin46.fa_assembly.RAST.CDS.1502 and bin46.fa_assembly.RAST.CDS.3300)

15. phosphoglucose mutase, EC 5.4.2.2
   Glucose-1-phosphate <=> 6-O-phosphonato-alpha-D-glucopyranose  (cytosol)
   Genes: bin46.fa_assembly.RAST.CDS.2251 and bin46.fa_assembly.RAST.CDS.2251_mRNA and bin46.fa_assembly.RAST.CDS.1483 and bin46.fa_assembly.RAST.CDS.1483_mRNA